Rhodobacter_sphaeroides_metabolic_model_iRsp1140 (Fxe/biomodels): Valine, leucine and isoleucine degradation
Organism: Cereibacter sphaeroides
13 reactions and 10 genes.

1. 3-hydroxyacyl-CoA dehydrogenase / short chain enoyl-CoA hydratase
   (2S,3S)-3-Hydroxy-2-methylbutanoyl-CoA + NAD ⇌ 2-Methylacetoacetyl-CoA + NADH + 2 H  (cytosol)
   Genes: RSP_2196

2. 3-hydroxyacyl-CoA dehydrogenase / short chain enoyl-CoA hydratase
   3-Hydroxy-5-methylhex-4-enoyl-CoA + NAD ⇌ 5-Methyl-3-oxo-4-hexenoyl-CoA + NADH + H  (cytosol)
   Genes: RSP_2196

3. 3-hydroxyacyl-CoA dehydrogenase / short chain enoyl-CoA hydratase
   (S)-3-Hydroxybutanoyl-CoA ⇌ (R)-3-Hydroxybutanoyl-CoA  (cytosol)
   Genes: RSP_2196

4. branched-chain alpha-keto acid dehydrogenase E1 component
   3-Methyl-2-oxobutanoicacid + EnzymeN6-(lipoyl)lysine + H ⇌ [Dihydrolipoyllysine-residue(2-methylpropanoyl)transferase] + CO2  (cytosol)
   Genes: RSP_1294

5. RXN1056
   [Dihydrolipoyllysine-residue(2-methylpropanoyl)transferase] + CoA + H ⇌ EnzymeN6-(dihydrolipoyl)lysine + 2-Methylpropanoyl-CoA  (cytosol)
   Genes: ?

6. RXN1055
   [Dihydrolipoyllysine-residue(2-methylpropanoyl)transferase] + CoA ⇌ EnzymeN6-(dihydrolipoyl)lysine + (S)-2-Methylbutanoyl-CoA  (cytosol)
   Genes: ?

7. RXN1057
   [Dihydrolipoyllysine-residue(2-methylpropanoyl)transferase] + CoA + H ⇌ EnzymeN6-(dihydrolipoyl)lysine + 3-Methylbutanoyl-CoA  (cytosol)
   Genes: ?

8. isovaleryl-CoA dehydrogenase
   3-Methylbutanoyl-CoA + FAD ⇌ 3-Methylcrotonyl-CoA + FADH2 + H  (cytosol)
   Genes: RSP_2506

9. 3-methylcrotonoyl-CoA carboxylase
   ATP + 3-Methylcrotonyl-CoA + HCO3- ⇌ ADP + Orthophosphate + 3-Methylglutaconyl-CoA  (cytosol)
   Genes: RSP_2509 and RSP_2508

10. enoyl-CoA hydratase
   (S)-3-Hydroxy-3-methylglutaryl-CoA ⇌ 3-Methylglutaconyl-CoA + H2O  (cytosol)
   Genes: RSP_2511

11. branched-chain alpha-keto acid dehydrogenase E1 component
   4-Methyl-2-oxopentanoate + EnzymeN6-(lipoyl)lysine + H ⇌ [Dihydrolipoyllysine-residue(2-methylpropanoyl)transferase] + CO2  (cytosol)
   Genes: RSP_1294

12. branched-chain alpha-keto acid dehydrogenase E1 component
   (S)-3-Methyl-2-oxopentanoicacid + EnzymeN6-(lipoyl)lysine + H ⇌ [Dihydrolipoyllysine-residue(2-methylpropanoyl)transferase] + CO2  (cytosol)
   Genes: RSP_1294

13. 3-hydroxyisobutyrate dehydrogenase
   (S)-3-Hydroxyisobutyrate + NAD ⇌ (S)-Methylmalonatesemialdehyde + NADH + H  (cytosol)
   Genes: RSP_0154 or RSP_3171 or RSP_2846 or RSP_2196